# Biosynthesis of cofactors - Oleispira antarctica (part 2 of 2)
KEGG pathway oai01240
Organism: Oleispira antarctica (Prokaryotes > Bacteria > other Gammaproteobacteria > Oleispira)
Genes are placed on KEGG's reference pathway by orthology. The organism may not use every step.

[Pantothenate biosynthesis, valine/L-aspartate => pantothenate (module M00119, complete in this genome)]
(3) 2-Dehydropantoate => (R)-Pantoate. (R)-Pantoate + NADP+ <=> 2-Dehydropantoate + NADPH + H+ (R02472, EC 1.1.1.169). Catalysed by 2-dehydropantoate 2-reductase: panE_apbA (OLEAN_C29690).
(4) New starting compound: L-Aspartate => beta-Alanine. L-Aspartate <=> beta-Alanine + CO2 (R00489, EC 4.1.1.11). Catalysed by aspartate 1-decarboxylase: panD (OLEAN_C35290).
(5) (R)-Pantoate + beta-Alanine => Pantothenate. ATP + (R)-Pantoate + beta-Alanine <=> AMP + Diphosphate + Pantothenate (R02473, EC 6.3.2.1). Catalysed by pantoate--beta-alanine ligase: panC (OLEAN_C35280).

[Coenzyme A biosynthesis, pantothenate => CoA (module M00120, complete in this genome)]
(1) Pantothenate => D-4'-Phosphopantothenate. ATP + Pantothenate <=> ADP + D-4'-Phosphopantothenate (R03018, EC 2.7.1.33). Catalysed by type III pantothenate kinase: OLEAN_C02270.
(2) D-4'-Phosphopantothenate => (R)-4'-Phosphopantothenoyl-L-cysteine. CTP + D-4'-Phosphopantothenate + L-Cysteine <=> CMP + Diphosphate + (R)-4'-Phosphopantothenoyl-L-cysteine (R04231, EC 6.3.2.5). Catalysed by phosphopantothenoylcysteine decarboxylase / phosphopantothenate---cysteine ligase: coaBC (OLEAN_C38500).
(3) (R)-4'-Phosphopantothenoyl-L-cysteine => Pantetheine 4'-phosphate. (R)-4'-Phosphopantothenoyl-L-cysteine <=> Pantetheine 4'-phosphate + CO2 (R03269, EC 4.1.1.36). Catalysed by phosphopantothenoylcysteine decarboxylase / phosphopantothenate---cysteine ligase: coaBC.
(4) Pantetheine 4'-phosphate => Dephospho-CoA. ATP + Pantetheine 4'-phosphate <=> Diphosphate + Dephospho-CoA (R03035, EC 2.7.7.3). Catalysed by pantetheine-phosphate adenylyltransferase: coaD (OLEAN_C38420).
(5) Dephospho-CoA => CoA. ATP + Dephospho-CoA <=> ADP + CoA (R00130, EC 2.7.1.24). Catalysed by dephospho-CoA kinase: coaE (OLEAN_C29950).

[Biotin biosynthesis, pimeloyl-ACP/CoA => biotin (module M00123, complete in this genome)]
(1) Pimeloyl-[acyl-carrier protein] => 8-Amino-7-oxononanoate. Pimeloyl-[acyl-carrier protein] + L-Alanine <=> 8-Amino-7-oxononanoate + Acyl-carrier protein + CO2 (R10124, EC 2.3.1.47). Catalysed by 8-amino-7-oxononanoate synthase: bioF (OLEAN_C12940).
(2) New starting compound: Pimeloyl-CoA => 8-Amino-7-oxononanoate. Pimeloyl-CoA + L-Alanine <=> 8-Amino-7-oxononanoate + CoA + CO2 (R03210, EC 2.3.1.47). Catalysed by 8-amino-7-oxononanoate synthase: bioF.
(3) 8-Amino-7-oxononanoate => 7,8-Diaminononanoate. S-Adenosyl-L-methionine + 8-Amino-7-oxononanoate <=> S-Adenosyl-4-methylthio-2-oxobutanoate + 7,8-Diaminononanoate (R03231, EC 2.6.1.62). Catalysed by adenosylmethionine---8-amino-7-oxononanoate aminotransferase: bioA (OLEAN_C12950).
(4) 7,8-Diaminononanoate => Dethiobiotin. ATP + 7,8-Diaminononanoate + CO2 <=> ADP + Orthophosphate + Dethiobiotin (R03182, EC 6.3.3.3). Catalysed by dethiobiotin synthetase: bioD (OLEAN_C12910).
(5) Dethiobiotin => Biotin. Dethiobiotin + Sulfur donor + 2 S-Adenosyl-L-methionine + 2 e- + 2 H+ <=> Biotin + 2 L-Methionine + 2 5'-Deoxyadenosine (R01078, EC 2.8.1.6). Catalysed by biotin synthase: bioB (OLEAN_C03870).

[Molybdenum cofactor biosynthesis, GTP => molybdenum cofactor (module M00880, complete in this genome)]
(1) GTP => (8S)-3',8-Cyclo-7,8-dihydroguanosine 5'-triphosphate. GTP + S-Adenosyl-L-methionine + Reduced acceptor <=> (8S)-3',8-Cyclo-7,8-dihydroguanosine 5'-triphosphate + 5'-Deoxyadenosine + L-Methionine + Acceptor (R09394, EC 4.1.99.22). Catalysed by GTP 3',8-cyclase: moaA2 (OLEAN_C32950).
(2) (8S)-3',8-Cyclo-7,8-dihydroguanosine 5'-triphosphate => Precursor Z. (8S)-3',8-Cyclo-7,8-dihydroguanosine 5'-triphosphate + H2O <=> Precursor Z + Diphosphate (R11372, EC 4.6.1.17). Catalysed by cyclic pyranopterin monophosphate synthase: moaC (OLEAN_C03080).
(3) Precursor Z => Molybdopterin. Precursor Z + 2 Thiocarboxy-[sulfur-carrier protein] <=> Molybdopterin + 2 Sulfur-carrier protein (R09395, EC 2.8.1.12). Catalysed by molybdopterin synthase catalytic subunit: moaE (OLEAN_C08400).
(4) Molybdopterin => Adenylated molybdopterin. ATP + Molybdopterin <=> Diphosphate + Adenylated molybdopterin (R09726, EC 2.7.7.75). Catalysed by molybdopterin adenylyltransferase: moaB (OLEAN_C11060).
(5) Adenylated molybdopterin => Molybdoenzyme molybdenum cofactor. Adenylated molybdopterin + Molybdate <=> Molybdoenzyme molybdenum cofactor + AMP + H2O (R09735, EC 2.10.1.1). Catalysed by molybdopterin molybdotransferase: moeA (OLEAN_C03060).

[Adenine ribonucleotide biosynthesis, IMP => ADP,ATP (module M00049, complete in this genome)]
(1) IMP => N6-(1,2-Dicarboxyethyl)-AMP. GTP + IMP + L-Aspartate <=> GDP + Orthophosphate + N6-(1,2-Dicarboxyethyl)-AMP (R01135, EC 6.3.4.4). Catalysed by adenylosuccinate synthase: purA (OLEAN_C35680).
(2) N6-(1,2-Dicarboxyethyl)-AMP => AMP. N6-(1,2-Dicarboxyethyl)-AMP <=> Fumarate + AMP (R01083, EC 4.3.2.2). Catalysed by adenylosuccinate lyase: purB (OLEAN_C18580).
(3) AMP => ADP. ATP + AMP <=> 2 ADP (R00127, EC 2.7.4.3). Catalysed by adenylate kinase: adk (OLEAN_C14740).
(4) ADP => ATP. ATP + NDP <=> ADP + Nucleoside triphosphate (R00331, EC 2.7.4.6). Catalysed by nucleoside-diphosphate kinase: ndk.

[Lipoic acid biosynthesis, plants and bacteria, octanoyl-ACP => dihydrolipoyl-E2/H (module M00881, complete in this genome)]
(1) Octanoyl-[acp] => [Lipoyl-carrier protein E2]-N6-octanoyl-L-lysine. Octanoyl-[acp] + Lipoyl-carrier protein E2 <=> [Lipoyl-carrier protein E2]-N6-octanoyl-L-lysine + Acyl-carrier protein (R12427, EC 2.3.1.181). Catalysed by lipoyl(octanoyl) transferase: lipB (OLEAN_C05330).
(2) [Lipoyl-carrier protein E2]-N6-octanoyl-L-lysine => Enzyme N6-(dihydrolipoyl)lysine. [Lipoyl-carrier protein E2]-N6-octanoyl-L-lysine + [Fe-S] cluster scaffold protein carrying a [4Fe-4S]2+ cluster + 2 S-Adenosyl-L-methionine + 2 Reduced [2Fe-2S] ferredoxin + 8 H+ <=> Enzyme N6-(dihydrolipoyl)lysine + [Fe-S] cluster scaffold protein + 2 Hydrogen sulfide + 4 Fe2+ + 2 L-Methionine + 2 5'-Deoxyadenosine + 2 Oxidized [2Fe-2S] ferredoxin (R12423, EC 2.8.1.8). Catalysed by lipoyl synthase: lipA (OLEAN_C05340).
(3) From the substrate of step 1: Octanoyl-[acp] => [Glycine cleavage system H]-N6-octanoyl-L-lysine. Octanoyl-[acp] + Glycine cleavage system H <=> [Glycine cleavage system H]-N6-octanoyl-L-lysine + Acyl-carrier protein (R12428, EC 2.3.1.181). Catalysed by lipoyl(octanoyl) transferase: lipB.
(4) [Glycine cleavage system H]-N6-octanoyl-L-lysine => Dihydrolipoylprotein. [Glycine cleavage system H]-N6-octanoyl-L-lysine + [Fe-S] cluster scaffold protein carrying a [4Fe-4S]2+ cluster + 2 S-Adenosyl-L-methionine + 2 Reduced [2Fe-2S] ferredoxin + 8 H+ <=> Dihydrolipoylprotein + [Fe-S] cluster scaffold protein + 2 Hydrogen sulfide + 4 Fe2+ + 2 L-Methionine + 2 5'-Deoxyadenosine + 2 Oxidized [2Fe-2S] ferredoxin (R12424, EC 2.8.1.8). Catalysed by lipoyl synthase: lipA.

[Glutathione biosynthesis, glutamate => glutathione (module M00118, complete in this genome)]
(1) L-Glutamate => gamma-L-Glutamyl-L-cysteine. ATP + L-Glutamate + L-Cysteine <=> ADP + Orthophosphate + gamma-L-Glutamyl-L-cysteine (R00894, EC 6.3.2.2). Catalysed by glutamate---cysteine ligase: gshA (OLEAN_C36590).
(2) gamma-L-Glutamyl-L-cysteine => Glutathione. ATP + gamma-L-Glutamyl-L-cysteine + Glycine <=> ADP + Orthophosphate + Glutathione (R00497, EC 6.3.2.3). Catalysed by glutathione synthase: gshB (OLEAN_C00880).

[Cobalamin biosynthesis, anaerobic, uroporphyrinogen III => sirohydrochlorin => cobyrinate a,c-diamide (module M00924, partly present)]
(1) Uroporphyrinogen III => Precorrin 2. Reaction R03194 (cysG, nirE, OLEAN_C36990), as in step 6 of module M00846.
(2) Precorrin 2 => Sirohydrochlorin. Reaction R03947 (cysG), as in step 7 of module M00846.
(3) Sirohydrochlorin => Cobalt-sirohydrochlorin. Sirohydrochlorin + Cobalt ion <=> Cobalt-sirohydrochlorin + 2 H+ (R05807, EC 4.99.1.3). Catalysed by sirohydrochlorin cobaltochelatase: cbiX (OLEAN_C02900), cbiX (OLEAN_C29540).
(4) Cobalt-sirohydrochlorin => Cobalt-factor III. Cobalt-sirohydrochlorin + S-Adenosyl-L-methionine <=> Cobalt-factor III + S-Adenosyl-L-homocysteine (R05808, EC 2.1.1.151). Catalysed by precorrin-2/cobalt-factor-2 C20-methyltransferase: cobI (OLEAN_C02860).
(5) Cobalt-factor III => Cobalt-precorrin 4. S-Adenosyl-L-methionine + Cobalt-factor III + Reduced acceptor <=> S-Adenosyl-L-homocysteine + Cobalt-precorrin 4 + Acceptor (R11580, EC 2.1.1.272). Catalysed by precorrin-3B C17-methyltransferase / cobalt-factor III methyltransferase: cobJ (OLEAN_C02880).
(6) Cobalt-precorrin 4 => Cobalt-precorrin 5A. Cobalt-precorrin 4 + S-Adenosyl-L-methionine <=> Cobalt-precorrin 5A + S-Adenosyl-L-homocysteine (R05810, EC 2.1.1.271). Catalysed by precorrin-4/cobalt-precorrin-4 C11-methyltransferase: cobM (OLEAN_C02890).
(7) Cobalt-precorrin 5A => Cobalt-precorrin 5B. Cobalt-precorrin 5A + H2O <=> Cobalt-precorrin 5B + Acetaldehyde (R07772, EC 3.7.1.12). Catalysed by cobalt-precorrin 5A hydrolase: cbiG (OLEAN_C02870).
(8) Cobalt-precorrin 5B => Cobalt-precorrin 6. Cobalt-precorrin 5B + S-Adenosyl-L-methionine <=> Cobalt-precorrin 6 + S-Adenosyl-L-homocysteine (R07773, EC 2.1.1.195). Catalysed by cobalt-precorrin-5B (C1)-methyltransferase: cbiD (OLEAN_C02820).
(9) Cobalt-precorrin 6 => Cobalt-dihydro-precorrin 6. Cobalt-precorrin 6 + NADH + H+ <=> Cobalt-dihydro-precorrin 6 + NAD+ (R05812, EC 1.3.1.106). Catalysed by precorrin-6A/cobalt-precorrin-6A reductase: cobK (OLEAN_C02830).
(10) Cobalt-dihydro-precorrin 6 => Cobalt-precorrin 7. Cobalt-dihydro-precorrin 6 + S-Adenosyl-L-methionine <=> Cobalt-precorrin 7 + S-Adenosyl-L-homocysteine + CO2 (R07774, EC 2.1.1.196). Catalysed by precorrin-6B C5,15-methyltransferase / cobalt-precorrin-6B C5,C15-methyltransferase: cobL (OLEAN_C02850).
(11) Cobalt-precorrin 7 => Cobalt-precorrin 8. Cobalt-precorrin 7 + S-Adenosyl-L-methionine <=> Cobalt-precorrin 8 + S-Adenosyl-L-homocysteine (R07775, EC 2.1.1.289). Catalysed by precorrin-6B C5,15-methyltransferase / cobalt-precorrin-6B C5,C15-methyltransferase: cobL.
(12) Cobalt-precorrin 8 <=> Cobyrinate (R05814, EC 5.4.99.60). Catalysed by precorrin-8X/cobalt-precorrin-8 methylmutase: cobH (OLEAN_C02840).
(13) Cobyrinate => Cob(II)yrinate a,c diamide. Cobyrinate + 2 L-Glutamine + 2 ATP + 2 H2O <=> Cob(II)yrinate a,c diamide + 2 L-Glutamate + 2 ADP + 2 Orthophosphate (R05815, EC 6.3.5.11). Catalysed by cobyrinic acid a,c-diamide synthase: cobB (OLEAN_C02800).

[Cobalamin biosynthesis, aerobic, uroporphyrinogen III => precorrin 2 => cobyrinate a,c-diamide (module M00925, partly present)]
(1) Uroporphyrinogen III => Precorrin 2. Reaction R03194 (cysG, nirE, OLEAN_C36990), as in step 6 of module M00846.
(2) Precorrin 2 => Precorrin 3A. S-Adenosyl-L-methionine + Precorrin 2 <=> S-Adenosyl-L-homocysteine + Precorrin 3A + H+ (R03948, EC 2.1.1.130). Catalysed by precorrin-2/cobalt-factor-2 C20-methyltransferase: cobI.
(3) Precorrin 3A => Precorrin 3B. Reaction R05217. No gene is listed for this step.
(4) Precorrin 3B => Precorrin 4. S-Adenosyl-L-methionine + Precorrin 3B <=> S-Adenosyl-L-homocysteine + Precorrin 4 (R05180, EC 2.1.1.131). Catalysed by precorrin-3B C17-methyltransferase / cobalt-factor III methyltransferase: cobJ.
(5) Precorrin 4 => Precorrin 5. S-Adenosyl-L-methionine + Precorrin 4 <=> S-Adenosyl-L-homocysteine + Precorrin 5 (R05181, EC 2.1.1.133). Catalysed by precorrin-4/cobalt-precorrin-4 C11-methyltransferase: cobM.
(6) Precorrin 5 => Precorrin 6X. Reaction R05219. No gene is listed for this step.
(7) Precorrin 6X => Precorrin 6Y. Precorrin 6Y + NADP+ <=> Precorrin 6X + NADPH + H+ (R05150, EC 1.3.1.54). Catalysed by precorrin-6A/cobalt-precorrin-6A reductase: cobK.
(8) Precorrin 6Y => Precorrin 8X. 2 S-Adenosyl-L-methionine + Precorrin 6Y <=> 2 S-Adenosyl-L-homocysteine + Precorrin 8X + CO2 (R05149, EC 2.1.1.132). Catalysed by precorrin-6B C5,15-methyltransferase / cobalt-precorrin-6B C5,C15-methyltransferase: cobL.
(9) Precorrin 8X <=> Hydrogenobyrinate (R05177, EC 5.4.99.61). Catalysed by precorrin-8X/cobalt-precorrin-8 methylmutase: cobH.
(10) Hydrogenobyrinate => Hydrogenobyrinate a,c diamide. Hydrogenobyrinate + 2 L-Glutamine + 2 ATP + 2 H2O <=> Hydrogenobyrinate a,c diamide + 2 Orthophosphate + 2 L-Glutamate + 2 ADP (R05224, EC 6.3.5.9). Catalysed by cobyrinic acid a,c-diamide synthase: cobB.
(11) Hydrogenobyrinate a,c diamide => Cob(II)yrinate a,c diamide. Hydrogenobyrinate a,c diamide + Cobalt ion + ATP + H2O <=> Cob(II)yrinate a,c diamide + Orthophosphate + ADP + H+ (R05227, EC 6.6.1.2). Catalysed by cobaltochelatase CobN: cobN (OLEAN_C15180).

[Thiamine biosynthesis, prokaryotes, AIR (+ DXP/glycine) => TMP/TPP (module M00895, partly present)]
(1) Sulfur-carrier protein => Adenylyl-[sulfur-carrier protein]. Reaction R07459. No gene is listed for this step.
(2) Adenylyl-[sulfur-carrier protein] => Thiocarboxy-[sulfur-carrier protein]. [Enzyme]-S-sulfanylcysteine + Adenylyl-[sulfur-carrier protein] + Reduced acceptor <=> AMP + Thiocarboxy-[sulfur-carrier protein] + [Enzyme]-cysteine + Acceptor (R07461, EC 2.8.1.4). Catalysed by tRNA uracil 4-sulfurtransferase: thiI (OLEAN_C19150).
(3) New starting compound: Glycine => Iminoglycine. Glycine + Oxygen <=> Iminoglycine + Hydrogen peroxide (R07463, EC 1.4.3.19). Catalysed by glycine oxidase: OLEAN_C21170.
(4) 1-Deoxy-D-xylulose 5-phosphate + Iminoglycine + Thiocarboxy-[sulfur-carrier protein] => 2-[(2R,5Z)-2-Carboxy-4-methylthiazol-5(2H)-ylidene]ethyl phosphate. 1-Deoxy-D-xylulose 5-phosphate + Iminoglycine + Thiocarboxy-[sulfur-carrier protein] <=> 2-[(2R,5Z)-2-Carboxy-4-methylthiazol-5(2H)-ylidene]ethyl phosphate + Sulfur-carrier protein + 2 H2O (R10247, EC 2.8.1.10). Catalysed by thiazole synthase: thiG (OLEAN_C21190).
(5) 2-[(2R,5Z)-2-Carboxy-4-methylthiazol-5(2H)-ylidene]ethyl phosphate => 2-(2-Carboxy-4-methylthiazol-5-yl)ethyl phosphate. Reaction R09977. No gene is listed for this step.
(6) New starting compound: Aminoimidazole ribotide => 4-Amino-2-methyl-5-(phosphooxymethyl)pyrimidine. Aminoimidazole ribotide + S-Adenosyl-L-methionine <=> 4-Amino-2-methyl-5-(phosphooxymethyl)pyrimidine + 5'-Deoxyadenosine + L-Methionine + Formate + CO (R03472, EC 4.1.99.17). Catalysed by phosphomethylpyrimidine synthase: thiC (OLEAN_C21160).
(7) 4-Amino-2-methyl-5-(phosphooxymethyl)pyrimidine => 4-Amino-5-hydroxymethyl-2-methylpyrimidine diphosphate. ATP + 4-Amino-2-methyl-5-(phosphooxymethyl)pyrimidine <=> ADP + 4-Amino-5-hydroxymethyl-2-methylpyrimidine diphosphate (R04509, EC 2.7.4.7). Catalysed by hydroxymethylpyrimidine kinase / phosphomethylpyrimidine kinase / thiamine-phosphate diphosphorylase: thiDE (OLEAN_C21200).
(8) 4-Amino-5-hydroxymethyl-2-methylpyrimidine diphosphate + 2-(2-Carboxy-4-methylthiazol-5-yl)ethyl phosphate => Thiamin monophosphate. 4-Amino-5-hydroxymethyl-2-methylpyrimidine diphosphate + 2-(2-Carboxy-4-methylthiazol-5-yl)ethyl phosphate <=> Thiamin monophosphate + Diphosphate + CO2 (R10712, EC 2.5.1.3). Catalysed by hydroxymethylpyrimidine kinase / phosphomethylpyrimidine kinase / thiamine-phosphate diphosphorylase: thiDE.
(9) Thiamin monophosphate => Thiamin diphosphate. ATP + Thiamin monophosphate <=> ADP + Thiamin diphosphate (R00617, EC 2.7.4.16). Catalysed by thiamine-monophosphate kinase: thiL (OLEAN_C34570).

[De novo pyrimidine biosynthesis, glutamine (+ PRPP) => UMP (module M00051, partly present)]
(1) L-Glutamine => Carbamoyl phosphate. 2 ATP + L-Glutamine + HCO3- + H2O <=> 2 ADP + Orthophosphate + L-Glutamate + Carbamoyl phosphate (R00575, EC 6.3.5.5). Catalysed by carbamoyl-phosphate synthase large subunit: carB (OLEAN_C06910); carbamoyl-phosphate synthase small subunit: carA (OLEAN_C06900).
(2) Carbamoyl phosphate => N-Carbamoyl-L-aspartate. Carbamoyl phosphate + L-Aspartate <=> Orthophosphate + N-Carbamoyl-L-aspartate (R01397, EC 2.1.3.2). Catalysed by aspartate carbamoyltransferase catalytic subunit: pyrB (OLEAN_C00830).
(3) N-Carbamoyl-L-aspartate => (S)-Dihydroorotate. (S)-Dihydroorotate + H2O <=> N-Carbamoyl-L-aspartate (R01993, EC 3.5.2.3). Catalysed by dihydroorotase: pyrC (OLEAN_C00820), pyrC (OLEAN_C12780).
(4) (S)-Dihydroorotate => Orotate. (S)-Dihydroorotate + Quinone <=> Orotate + Hydroquinone (R01868, EC 1.3.5.2). Catalysed by dihydroorotate dehydrogenase: pyrD (OLEAN_C16020).
(5) Orotate + 5-Phospho-alpha-D-ribose 1-diphosphate => Orotidine 5'-phosphate. Orotidine 5'-phosphate + Diphosphate <=> Orotate + 5-Phospho-alpha-D-ribose 1-diphosphate (R01870, EC 2.4.2.10). Catalysed by orotate phosphoribosyltransferase: pyrE (OLEAN_C38560).
(6) Orotidine 5'-phosphate => UMP. Orotidine 5'-phosphate <=> UMP + CO2 (R00965, EC 4.1.1.23). Catalysed by orotidine-5'-phosphate decarboxylase: pyrF (OLEAN_C13990).

[C1-unit interconversion, prokaryotes (module M00140, partly present)]
(1) Tetrahydrofolate => 5,10-Methylenetetrahydrofolate. 5,10-Methylenetetrahydrofolate + Glycine + H2O <=> Tetrahydrofolate + L-Serine (R00945, EC 2.1.2.1). Catalysed by glycine hydroxymethyltransferase: glyA (OLEAN_C34290).
(2) 5,10-Methylenetetrahydrofolate <=> 5,10-Methenyltetrahydrofolate. 5,10-Methylenetetrahydrofolate + NADP+ <=> 5,10-Methenyltetrahydrofolate + NADPH (R01220, EC 1.5.1.5). Catalysed by methylenetetrahydrofolate dehydrogenase (NADP+) / methenyltetrahydrofolate cyclohydrolase: folD (OLEAN_C20540).
(3) 5,10-Methenyltetrahydrofolate <=> 10-Formyltetrahydrofolate. 5,10-Methenyltetrahydrofolate + H2O <=> 10-Formyltetrahydrofolate + H+ (R01655, EC 3.5.4.9). Catalysed by methylenetetrahydrofolate dehydrogenase (NADP+) / methenyltetrahydrofolate cyclohydrolase: folD.
(4) 10-Formyltetrahydrofolate => Tetrahydrofolate. Reaction R00943. No gene is listed for this step.

[Further reactions]
1,4-Dihydroxy-2-naphthoyl-CoA => 1,4-Dihydroxy-2-naphthoate. 1,4-Dihydroxy-2-naphthoyl-CoA + H2O <=> 1,4-Dihydroxy-2-naphthoate + CoA (R07262, EC 3.1.2.28). Catalysed by 1,4-dihydroxy-2-naphthoyl-CoA hydrolase: OLEAN_C14440.
1,4-Dihydroxy-2-naphthoate + all-trans-Polyprenyl diphosphate => Demethylmenaquinol. all-trans-Polyprenyl diphosphate + 1,4-Dihydroxy-2-naphthoate <=> Demethylmenaquinol + Diphosphate + CO2 (R10757, EC 2.5.1.74). Catalysed by 1,4-dihydroxy-2-naphthoate polyprenyltransferase: menA (OLEAN_C28590).
Demethylmenaquinol => Menaquinol. Demethylmenaquinol + S-Adenosyl-L-methionine <=> Menaquinol + S-Adenosyl-L-homocysteine (R09736, EC 2.1.1.163). Catalysed by demethylmenaquinone methyltransferase / 2-methoxy-6-polyprenyl-1,4-benzoquinol methylase: ubiE.
Coproporphyrin III => Fe-coproporphyrin III. Fe-coproporphyrin III + 2 H+ <=> Coproporphyrin III + Fe2+ (R11329, EC 4.99.1.9). Catalysed by protoporphyrin/coproporphyrin ferrochelatase: hemH.
D-Glucose 1-phosphate => UDP-glucose. UTP + D-Glucose 1-phosphate <=> Diphosphate + UDP-glucose (R00289, EC 2.7.7.9). Catalysed by UTP--glucose-1-phosphate uridylyltransferase: galU (OLEAN_C19630), galU (OLEAN_C25170).
UDP-glucose => UDP-glucuronate. UDP-glucose + H2O + 2 NAD+ <=> UDP-glucuronate + 2 NADH + 2 H+ (R00286, EC 1.1.1.22). Catalysed by UDPglucose 6-dehydrogenase: OLEAN_C14000, ugd (OLEAN_C18990).
Thiamin monophosphate => Thiamine. Thiamin monophosphate + H2O <=> Thiamine + Orthophosphate (R02135, EC 3.1.3.1). Catalysed by alkaline phosphatase: OLEAN_C08250, OLEAN_C10000, OLEAN_C10010.
8-Amino-7-(carboxyamino)nonanoate => Dethiobiotin. 8-Amino-7-(carboxyamino)nonanoate + ATP <=> Dethiobiotin + ADP + Orthophosphate (R12934, EC 6.3.3.3). Catalysed by dethiobiotin synthetase: bioD.
Siroheme => 12,18-Didecarboxysiroheme. Siroheme <=> 12,18-Didecarboxysiroheme + 2 CO2 (R12000, EC 4.1.1.111). Catalysed by siroheme decarboxylase: nirH (OLEAN_C22280), nirG (OLEAN_C22290), nirL (OLEAN_C22300), nirD (OLEAN_C22310).
Chorismate => 4-Amino-4-deoxychorismate. Chorismate + L-Glutamine <=> 4-Amino-4-deoxychorismate + L-Glutamate (R01716, EC 2.6.1.85). Catalysed by para-aminobenzoate synthetase component I: pabB (OLEAN_C20220).
4-Amino-4-deoxychorismate => 4-Aminobenzoate. 4-Amino-4-deoxychorismate <=> 4-Aminobenzoate + Pyruvate (R05553, EC 4.1.3.38). Catalysed by 4-amino-4-deoxychorismate lyase: pabC (OLEAN_C19990).
Phylloquinone => Phylloquinol. Phylloquinone + NADH + H+ <=> Phylloquinol + NAD+ (R03816, EC 1.6.5.2). Catalysed by NAD(P)H dehydrogenase (quinone): OLEAN_C14340.
Heme => Heme O. Heme + H2O + trans,trans-Farnesyl diphosphate <=> Heme O + Diphosphate (R07411, EC 2.5.1.141). Catalysed by heme o synthase: cyoE (OLEAN_C09530).
Heme O => Heme A. Heme O + H2O + 2 Acceptor <=> Heme A + 2 Reduced acceptor (R07412, EC 1.17.99.9). Catalysed by heme a synthase: OLEAN_C09540.
GTP => 7,8-Dihydroneopterin 3'-triphosphate. GTP + H2O <=> 7,8-Dihydroneopterin 3'-triphosphate + Formate (R00424, EC 3.5.4.16). Catalysed by GTP cyclohydrolase IA: folE.
4-Methyl-5-(2-phosphooxyethyl)thiazole + 4-Amino-5-hydroxymethyl-2-methylpyrimidine diphosphate => Thiamin monophosphate. 4-Amino-5-hydroxymethyl-2-methylpyrimidine diphosphate + 4-Methyl-5-(2-phosphooxyethyl)thiazole <=> Diphosphate + Thiamin monophosphate (R03223, EC 2.5.1.3). Catalysed by hydroxymethylpyrimidine kinase / phosphomethylpyrimidine kinase / thiamine-phosphate diphosphorylase: thiDE.
Menaquinone => Menaquinol. Menaquinone + H+ + NADH <=> Menaquinol + NAD+ (R02964, EC 1.6.5.2). Catalysed by NAD(P)H dehydrogenase (quinone): OLEAN_C14340.
NAD+ => NADP+. ATP + NAD+ <=> ADP + NADP+ (R00104, EC 2.7.1.23). Catalysed by NAD+ kinase: ppnK (OLEAN_C15290).
Dihydrofolate <=> Folate. Dihydrofolate + NAD+ <=> Folate + NADH + H+ (R02235, EC 1.5.1.3). Catalysed by dihydrofolate reductase: folA.
Folate => Tetrahydrofolate. Tetrahydrofolate + 2 NAD+ <=> Folate + 2 NADH + 2 H+ (R00937, EC 1.5.1.3). Catalysed by dihydrofolate reductase: folA.
Tetrahydrofolate <=> THF-L-glutamate. ATP + Tetrahydrofolate + L-Glutamate <=> ADP + Orthophosphate + THF-L-glutamate (R00942, EC 6.3.2.17). Catalysed by dihydrofolate synthase / folylpolyglutamate synthase: folC.
Folate => Tetrahydrofolate. Tetrahydrofolate + 2 NADP+ <=> Folate + 2 NADPH + 2 H+ (R00940, EC 1.5.1.3). Catalysed by dihydrofolate reductase: folA.
Dihydrofolate <=> Folate. Dihydrofolate + NADP+ <=> Folate + NADPH + H+ (R02236, EC 1.5.1.3). Catalysed by dihydrofolate reductase: folA.
4-Amino-5-hydroxymethyl-2-methylpyrimidine => 4-Amino-2-methyl-5-(phosphooxymethyl)pyrimidine. ATP + 4-Amino-5-hydroxymethyl-2-methylpyrimidine <=> ADP + 4-Amino-2-methyl-5-(phosphooxymethyl)pyrimidine (R03471, EC 2.7.1.49). Catalysed by hydroxymethylpyrimidine kinase / phosphomethylpyrimidine kinase / thiamine-phosphate diphosphorylase: thiDE.
Enzyme N6-(dihydrolipoyl)lysine <=> Enzyme N6-(lipoyl)lysine. Enzyme N6-(dihydrolipoyl)lysine + NAD+ <=> Enzyme N6-(lipoyl)lysine + NADH + H+ (R07618, EC 1.8.1.4). Catalysed by dihydrolipoyl dehydrogenase: lpdG (OLEAN_C16860).
L-Methionine => S-Adenosyl-L-methionine. Orthophosphate + Diphosphate + S-Adenosyl-L-methionine <=> ATP + L-Methionine + H2O (R00177, EC 2.5.1.6). Catalysed by S-adenosylmethionine synthetase: metK (OLEAN_C01070).
Cob(I)alamin => Cobamide coenzyme. ATP + Cob(I)alamin <=> Triphosphate + Cobamide coenzyme (R01492, EC 2.5.1.154, 2.5.1.17). Catalysed by cob(I)alamin adenosyltransferase: OLEAN_C29730; ethanolamine utilization cobalamin adenosyltransferase: eutT (OLEAN_C11290); cob(I)alamin adenosyltransferase: cobO.
L-Cysteine => [Enzyme]-S-sulfanylcysteine. [Enzyme]-cysteine + L-Cysteine <=> [Enzyme]-S-sulfanylcysteine + L-Alanine (R07460, EC 2.8.1.7). Catalysed by cysteine desulfurase: iscS (OLEAN_C14860), iscS (OLEAN_C26400).
Reduced FMN => Dimethylbenzimidazole. Reduced FMN + Oxygen <=> Dimethylbenzimidazole + D-Erythrose 4-phosphate + H2O (R09083, EC 1.13.11.79). Catalysed by 5,6-dimethylbenzimidazole synthase: OLEAN_C38190.
7,8-Dihydrobiopterin => Tetrahydrobiopterin. Tetrahydrobiopterin + NADP+ <=> 7,8-Dihydrobiopterin + NADPH + H+ (R11765, EC 1.5.1.3). Catalysed by dihydrofolate reductase: folA.
THF-polyglutamate <=> THF-polyglutamate. ATP + THF-polyglutamate(n) + L-Glutamate <=> ADP + Orthophosphate + THF-polyglutamate(n+1) (R04241, EC 6.3.2.17). Catalysed by dihydrofolate synthase / folylpolyglutamate synthase: folC.

[Other genes on the map]
OLEAN_C39000: Putative lipid carrier protein [K24843]

[Modules complete in this genome]
Riboflavin biosynthesis, plants and bacteria, GTP => riboflavin/FMN/FAD (M00125)
Tetrahydrofolate biosynthesis, GTP => THF (M00126)
Adenine ribonucleotide biosynthesis, IMP => ADP,ATP (M00049)
Pyrimidine ribonucleotide biosynthesis, UMP => UDP/UTP,CDP/CTP (M00052)
NAD biosynthesis, aspartate => quinolinate => NAD (M00115)
Ubiquinone biosynthesis, prokaryotes, chorismate (+ polyprenyl-PP) => ubiquinol (M00117)
Glutathione biosynthesis, glutamate => glutathione (M00118)
Pantothenate biosynthesis, valine/L-aspartate => pantothenate (M00119)
Coenzyme A biosynthesis, pantothenate => CoA (M00120)
Heme biosynthesis, plants and bacteria, glutamate => heme (M00121)
Cobalamin biosynthesis, cobyrinate a,c-diamide => cobalamin (M00122)
Biotin biosynthesis, pimeloyl-ACP/CoA => biotin (M00123)
Pyridoxal phosphate biosynthesis, erythrose-4P => pyridoxal-P (M00124)
Pimeloyl-ACP biosynthesis, BioC-BioH pathway, malonyl-ACP => pimeloyl-ACP (M00572)
Siroheme biosynthesis, glutamyl-tRNA => siroheme (M00846)
Lipoic acid biosynthesis, plants and bacteria, octanoyl-ACP => dihydrolipoyl-E2/H (M00881)
Molybdenum cofactor biosynthesis, GTP => molybdenum cofactor (M00880)
Ubiquinone biosynthesis, O2-independent, prokaryotes, chorismate (+ polyprenyl-PP) => ubiquinol (M00989)
